One subsystem of Generic genome-scale metabolic model of Homo sapiens (WalhoutLab/eFPA), a genome-scale metabolic model of Homo sapiens: 4197 reactions and 608 genes (part 3 of 19).

- HCO3- [cytosol] + LTD4 [extracellular] + S-glutathionyl-ethacrynic acid [cytosol] ⇌ HCO3- [extracellular] + LTD4 [cytosol] + S-glutathionyl-ethacrynic acid [extracellular]. HMR_6141, encoded by SLCO1B1. PMID 14579113, 11076396.
- glutathionyl-leukotriene C4 [cytosol] + HCO3- [cytosol] + thromboxane B2 [extracellular] ⇌ glutathionyl-leukotriene C4 [extracellular] + HCO3- [extracellular] + thromboxane B2 [cytosol]. HMR_6145, encoded by SLCO1B1. PMID 14579113, 11076396.
- glutathionyl-leukotriene C4 [cytosol] + HCO3- [cytosol] + leukotriene A4 [extracellular] ⇌ glutathionyl-leukotriene C4 [extracellular] + HCO3- [extracellular] + leukotriene A4 [cytosol]. HMR_6148, encoded by SLCO1B1. PMID 14579113, 11076396.
- glutathionyl-leukotriene C4 [cytosol] + HCO3- [cytosol] + leukotriene B4 [extracellular] ⇌ glutathionyl-leukotriene C4 [extracellular] + HCO3- [extracellular] + leukotriene B4 [cytosol]. HMR_6151, encoded by SLCO1B1. PMID 14579113, 11076396.
- glutathionyl-leukotriene C4 [cytosol] + HCO3- [cytosol] + leukotriene E4 [extracellular] ⇌ glutathionyl-leukotriene C4 [extracellular] + HCO3- [extracellular] + leukotriene E4 [cytosol]. HMR_6154, encoded by SLCO1B1. PMID 14579113, 11076396.
- glutathionyl-leukotriene C4 [cytosol] + HCO3- [cytosol] + leukotriene F4 [extracellular] ⇌ glutathionyl-leukotriene C4 [extracellular] + HCO3- [extracellular] + leukotriene F4 [cytosol]. HMR_6157, encoded by SLCO1B1. PMID 14579113, 11076396.
- glutathionyl-leukotriene C4 [cytosol] + HCO3- [cytosol] + prostaglandin A1 [extracellular] ⇌ glutathionyl-leukotriene C4 [extracellular] + HCO3- [extracellular] + prostaglandin A1 [cytosol]. HMR_6163, encoded by SLCO1B1. PMID 14579113, 11076396.
- glutathionyl-leukotriene C4 [cytosol] + HCO3- [cytosol] + prostaglandin A2 [extracellular] ⇌ glutathionyl-leukotriene C4 [extracellular] + HCO3- [extracellular] + prostaglandin A2 [cytosol]. HMR_6166, encoded by SLCO1B1. PMID 14579113, 11076396.
- glutathionyl-leukotriene C4 [cytosol] + HCO3- [cytosol] + prostaglandin B1 [extracellular] ⇌ glutathionyl-leukotriene C4 [extracellular] + HCO3- [extracellular] + prostaglandin B1 [cytosol]. HMR_6169, encoded by SLCO1B1. PMID 14579113, 11076396.
- glutathionyl-leukotriene C4 [cytosol] + HCO3- [cytosol] + prostaglandin B2 [extracellular] ⇌ glutathionyl-leukotriene C4 [extracellular] + HCO3- [extracellular] + prostaglandin B2 [cytosol]. HMR_6172, encoded by SLCO1B1. PMID 14579113, 11076396.
- glutathionyl-leukotriene C4 [cytosol] + HCO3- [cytosol] + prostaglandin C1 [extracellular] ⇌ glutathionyl-leukotriene C4 [extracellular] + HCO3- [extracellular] + prostaglandin C1 [cytosol]. HMR_6175, encoded by SLCO1B1. PMID 14579113, 11076396.
- glutathionyl-leukotriene C4 [cytosol] + HCO3- [cytosol] + prostaglandin C2 [extracellular] ⇌ glutathionyl-leukotriene C4 [extracellular] + HCO3- [extracellular] + prostaglandin C2 [cytosol]. HMR_6178, encoded by SLCO1B1. PMID 14579113, 11076396.
- glutathionyl-leukotriene C4 [cytosol] + HCO3- [cytosol] + prostaglandin D1 [extracellular] ⇌ glutathionyl-leukotriene C4 [extracellular] + HCO3- [extracellular] + prostaglandin D1 [cytosol]. HMR_6181, encoded by SLCO1B1. PMID 14579113, 11076396.
- glutathionyl-leukotriene C4 [cytosol] + HCO3- [cytosol] + prostaglandin D2 [extracellular] ⇌ glutathionyl-leukotriene C4 [extracellular] + HCO3- [extracellular] + prostaglandin D2 [cytosol]. HMR_6184, encoded by SLCO1B1. PMID 14579113, 11076396.
- glutathionyl-leukotriene C4 [cytosol] + HCO3- [cytosol] + prostaglandin D3 [extracellular] ⇌ glutathionyl-leukotriene C4 [extracellular] + HCO3- [extracellular] + prostaglandin D3 [cytosol]. HMR_6187, encoded by SLCO1B1. PMID 14579113, 11076396.
- glutathionyl-leukotriene C4 [cytosol] + HCO3- [cytosol] + prostaglandin E1 [extracellular] ⇌ glutathionyl-leukotriene C4 [extracellular] + HCO3- [extracellular] + prostaglandin E1 [cytosol]. HMR_6190, encoded by SLCO1B1. PMID 14579113, 11076396.
- glutathionyl-leukotriene C4 [cytosol] + HCO3- [cytosol] + prostaglandin E3 [extracellular] ⇌ glutathionyl-leukotriene C4 [extracellular] + HCO3- [extracellular] + prostaglandin E3 [cytosol]. HMR_6193, encoded by SLCO1B1. PMID 14579113, 11076396.
- glutathionyl-leukotriene C4 [cytosol] + HCO3- [cytosol] + prostaglandin F1alpha [extracellular] ⇌ glutathionyl-leukotriene C4 [extracellular] + HCO3- [extracellular] + prostaglandin F1alpha [cytosol]. HMR_6196, encoded by SLCO1B1. PMID 14579113, 11076396.
- glutathionyl-leukotriene C4 [cytosol] + HCO3- [cytosol] + prostaglandin F2alpha [extracellular] ⇌ glutathionyl-leukotriene C4 [extracellular] + HCO3- [extracellular] + prostaglandin F2alpha [cytosol]. HMR_6199, encoded by SLCO1B1. PMID 14579113, 11076396.
- glutathionyl-leukotriene C4 [cytosol] + HCO3- [cytosol] + prostaglandin F2beta [extracellular] ⇌ glutathionyl-leukotriene C4 [extracellular] + HCO3- [extracellular] + prostaglandin F2beta [cytosol]. HMR_6202, encoded by SLCO1B1. PMID 14579113, 11076396.
- glutathionyl-leukotriene C4 [cytosol] + HCO3- [cytosol] + prostaglandin G2 [extracellular] ⇌ glutathionyl-leukotriene C4 [extracellular] + HCO3- [extracellular] + prostaglandin G2 [cytosol]. HMR_6205, encoded by SLCO1B1. PMID 14579113, 11076396.
- glutathionyl-leukotriene C4 [cytosol] + HCO3- [cytosol] + prostaglandin H2 [extracellular] ⇌ glutathionyl-leukotriene C4 [extracellular] + HCO3- [extracellular] + prostaglandin H2 [cytosol]. HMR_6208, encoded by SLCO1B1. PMID 14579113, 11076396.
- glutathionyl-leukotriene C4 [cytosol] + HCO3- [cytosol] + prostaglandin I2 [extracellular] ⇌ glutathionyl-leukotriene C4 [extracellular] + HCO3- [extracellular] + prostaglandin I2 [cytosol]. HMR_6211, encoded by SLCO1B1. PMID 14579113, 11076396.
- HCO3- [cytosol] + S-glutathionyl-2-4-dinitrobenzene [cytosol] + thromboxane B2 [extracellular] ⇌ HCO3- [extracellular] + S-glutathionyl-2-4-dinitrobenzene [extracellular] + thromboxane B2 [cytosol]. HMR_6146, encoded by SLCO1B1. PMID 14579113, 11076396.
- HCO3- [cytosol] + S-glutathionyl-ethacrynic acid [cytosol] + thromboxane B2 [extracellular] ⇌ HCO3- [extracellular] + S-glutathionyl-ethacrynic acid [extracellular] + thromboxane B2 [cytosol]. HMR_6147, encoded by SLCO1B1. PMID 14579113, 11076396.
- HCO3- [cytosol] + leukotriene A4 [extracellular] + S-glutathionyl-2-4-dinitrobenzene [cytosol] ⇌ HCO3- [extracellular] + leukotriene A4 [cytosol] + S-glutathionyl-2-4-dinitrobenzene [extracellular]. HMR_6149, encoded by SLCO1B1. PMID 14579113, 11076396.
- HCO3- [cytosol] + leukotriene A4 [extracellular] + S-glutathionyl-ethacrynic acid [cytosol] ⇌ HCO3- [extracellular] + leukotriene A4 [cytosol] + S-glutathionyl-ethacrynic acid [extracellular]. HMR_6150, encoded by SLCO1B1. PMID 14579113, 11076396.
- HCO3- [cytosol] + leukotriene B4 [extracellular] + S-glutathionyl-2-4-dinitrobenzene [cytosol] ⇌ HCO3- [extracellular] + leukotriene B4 [cytosol] + S-glutathionyl-2-4-dinitrobenzene [extracellular]. HMR_6152, encoded by SLCO1B1. PMID 14579113, 11076396.
- HCO3- [cytosol] + leukotriene B4 [extracellular] + S-glutathionyl-ethacrynic acid [cytosol] ⇌ HCO3- [extracellular] + leukotriene B4 [cytosol] + S-glutathionyl-ethacrynic acid [extracellular]. HMR_6153, encoded by SLCO1B1. PMID 14579113, 11076396.
- HCO3- [cytosol] + leukotriene E4 [extracellular] + S-glutathionyl-2-4-dinitrobenzene [cytosol] ⇌ HCO3- [extracellular] + leukotriene E4 [cytosol] + S-glutathionyl-2-4-dinitrobenzene [extracellular]. HMR_6155, encoded by SLCO1B1. PMID 14579113, 11076396.
- HCO3- [cytosol] + leukotriene E4 [extracellular] + S-glutathionyl-ethacrynic acid [cytosol] ⇌ HCO3- [extracellular] + leukotriene E4 [cytosol] + S-glutathionyl-ethacrynic acid [extracellular]. HMR_6156, encoded by SLCO1B1. PMID 14579113, 11076396.
- HCO3- [cytosol] + leukotriene F4 [extracellular] + S-glutathionyl-2-4-dinitrobenzene [cytosol] ⇌ HCO3- [extracellular] + leukotriene F4 [cytosol] + S-glutathionyl-2-4-dinitrobenzene [extracellular]. HMR_6158, encoded by SLCO1B1. PMID 14579113, 11076396.
- HCO3- [cytosol] + leukotriene F4 [extracellular] + S-glutathionyl-ethacrynic acid [cytosol] ⇌ HCO3- [extracellular] + leukotriene F4 [cytosol] + S-glutathionyl-ethacrynic acid [extracellular]. HMR_6159, encoded by SLCO1B1. PMID 14579113, 11076396.
- HCO3- [cytosol] + prostaglandin A1 [extracellular] + S-glutathionyl-2-4-dinitrobenzene [cytosol] ⇌ HCO3- [extracellular] + prostaglandin A1 [cytosol] + S-glutathionyl-2-4-dinitrobenzene [extracellular]. HMR_6164, encoded by SLCO1B1. PMID 14579113, 11076396.
- HCO3- [cytosol] + prostaglandin A1 [extracellular] + S-glutathionyl-ethacrynic acid [cytosol] ⇌ HCO3- [extracellular] + prostaglandin A1 [cytosol] + S-glutathionyl-ethacrynic acid [extracellular]. HMR_6165, encoded by SLCO1B1. PMID 14579113, 11076396.
- HCO3- [cytosol] + prostaglandin A2 [extracellular] + S-glutathionyl-2-4-dinitrobenzene [cytosol] ⇌ HCO3- [extracellular] + prostaglandin A2 [cytosol] + S-glutathionyl-2-4-dinitrobenzene [extracellular]. HMR_6167, encoded by SLCO1B1. PMID 14579113, 11076396.
- HCO3- [cytosol] + prostaglandin A2 [extracellular] + S-glutathionyl-ethacrynic acid [cytosol] ⇌ HCO3- [extracellular] + prostaglandin A2 [cytosol] + S-glutathionyl-ethacrynic acid [extracellular]. HMR_6168, encoded by SLCO1B1. PMID 14579113, 11076396.
- HCO3- [cytosol] + prostaglandin B1 [extracellular] + S-glutathionyl-2-4-dinitrobenzene [cytosol] ⇌ HCO3- [extracellular] + prostaglandin B1 [cytosol] + S-glutathionyl-2-4-dinitrobenzene [extracellular]. HMR_6170, encoded by SLCO1B1. PMID 14579113, 11076396.
- HCO3- [cytosol] + prostaglandin B1 [extracellular] + S-glutathionyl-ethacrynic acid [cytosol] ⇌ HCO3- [extracellular] + prostaglandin B1 [cytosol] + S-glutathionyl-ethacrynic acid [extracellular]. HMR_6171, encoded by SLCO1B1. PMID 14579113, 11076396.
- HCO3- [cytosol] + prostaglandin B2 [extracellular] + S-glutathionyl-2-4-dinitrobenzene [cytosol] ⇌ HCO3- [extracellular] + prostaglandin B2 [cytosol] + S-glutathionyl-2-4-dinitrobenzene [extracellular]. HMR_6173, encoded by SLCO1B1. PMID 14579113, 11076396.
- HCO3- [cytosol] + prostaglandin B2 [extracellular] + S-glutathionyl-ethacrynic acid [cytosol] ⇌ HCO3- [extracellular] + prostaglandin B2 [cytosol] + S-glutathionyl-ethacrynic acid [extracellular]. HMR_6174, encoded by SLCO1B1. PMID 14579113, 11076396.
- HCO3- [cytosol] + prostaglandin C1 [extracellular] + S-glutathionyl-2-4-dinitrobenzene [cytosol] ⇌ HCO3- [extracellular] + prostaglandin C1 [cytosol] + S-glutathionyl-2-4-dinitrobenzene [extracellular]. HMR_6176, encoded by SLCO1B1. PMID 14579113, 11076396.
- HCO3- [cytosol] + prostaglandin C1 [extracellular] + S-glutathionyl-ethacrynic acid [cytosol] ⇌ HCO3- [extracellular] + prostaglandin C1 [cytosol] + S-glutathionyl-ethacrynic acid [extracellular]. HMR_6177, encoded by SLCO1B1. PMID 14579113, 11076396.
- HCO3- [cytosol] + prostaglandin C2 [extracellular] + S-glutathionyl-2-4-dinitrobenzene [cytosol] ⇌ HCO3- [extracellular] + prostaglandin C2 [cytosol] + S-glutathionyl-2-4-dinitrobenzene [extracellular]. HMR_6179, encoded by SLCO1B1. PMID 14579113, 11076396.
- HCO3- [cytosol] + prostaglandin C2 [extracellular] + S-glutathionyl-ethacrynic acid [cytosol] ⇌ HCO3- [extracellular] + prostaglandin C2 [cytosol] + S-glutathionyl-ethacrynic acid [extracellular]. HMR_6180, encoded by SLCO1B1. PMID 14579113, 11076396.
- HCO3- [cytosol] + prostaglandin D1 [extracellular] + S-glutathionyl-2-4-dinitrobenzene [cytosol] ⇌ HCO3- [extracellular] + prostaglandin D1 [cytosol] + S-glutathionyl-2-4-dinitrobenzene [extracellular]. HMR_6182, encoded by SLCO1B1. PMID 14579113, 11076396.
- HCO3- [cytosol] + prostaglandin D1 [extracellular] + S-glutathionyl-ethacrynic acid [cytosol] ⇌ HCO3- [extracellular] + prostaglandin D1 [cytosol] + S-glutathionyl-ethacrynic acid [extracellular]. HMR_6183, encoded by SLCO1B1. PMID 14579113, 11076396.
- HCO3- [cytosol] + prostaglandin D2 [extracellular] + S-glutathionyl-2-4-dinitrobenzene [cytosol] ⇌ HCO3- [extracellular] + prostaglandin D2 [cytosol] + S-glutathionyl-2-4-dinitrobenzene [extracellular]. HMR_6185, encoded by SLCO1B1. PMID 14579113, 11076396.
- HCO3- [cytosol] + prostaglandin D2 [extracellular] + S-glutathionyl-ethacrynic acid [cytosol] ⇌ HCO3- [extracellular] + prostaglandin D2 [cytosol] + S-glutathionyl-ethacrynic acid [extracellular]. HMR_6186, encoded by SLCO1B1. PMID 14579113, 11076396.
- HCO3- [cytosol] + prostaglandin D3 [extracellular] + S-glutathionyl-2-4-dinitrobenzene [cytosol] ⇌ HCO3- [extracellular] + prostaglandin D3 [cytosol] + S-glutathionyl-2-4-dinitrobenzene [extracellular]. HMR_6188, encoded by SLCO1B1. PMID 14579113, 11076396.
- HCO3- [cytosol] + prostaglandin D3 [extracellular] + S-glutathionyl-ethacrynic acid [cytosol] ⇌ HCO3- [extracellular] + prostaglandin D3 [cytosol] + S-glutathionyl-ethacrynic acid [extracellular]. HMR_6189, encoded by SLCO1B1. PMID 14579113, 11076396.
- HCO3- [cytosol] + prostaglandin E1 [extracellular] + S-glutathionyl-2-4-dinitrobenzene [cytosol] ⇌ HCO3- [extracellular] + prostaglandin E1 [cytosol] + S-glutathionyl-2-4-dinitrobenzene [extracellular]. HMR_6191, encoded by SLCO1B1. PMID 14579113, 11076396.
- HCO3- [cytosol] + prostaglandin E1 [extracellular] + S-glutathionyl-ethacrynic acid [cytosol] ⇌ HCO3- [extracellular] + prostaglandin E1 [cytosol] + S-glutathionyl-ethacrynic acid [extracellular]. HMR_6192, encoded by SLCO1B1. PMID 14579113, 11076396.
- HCO3- [cytosol] + prostaglandin E3 [extracellular] + S-glutathionyl-2-4-dinitrobenzene [cytosol] ⇌ HCO3- [extracellular] + prostaglandin E3 [cytosol] + S-glutathionyl-2-4-dinitrobenzene [extracellular]. HMR_6194, encoded by SLCO1B1. PMID 14579113, 11076396.
- HCO3- [cytosol] + prostaglandin E3 [extracellular] + S-glutathionyl-ethacrynic acid [cytosol] ⇌ HCO3- [extracellular] + prostaglandin E3 [cytosol] + S-glutathionyl-ethacrynic acid [extracellular]. HMR_6195, encoded by SLCO1B1. PMID 14579113, 11076396.
- HCO3- [cytosol] + prostaglandin F1alpha [extracellular] + S-glutathionyl-2-4-dinitrobenzene [cytosol] ⇌ HCO3- [extracellular] + prostaglandin F1alpha [cytosol] + S-glutathionyl-2-4-dinitrobenzene [extracellular]. HMR_6197, encoded by SLCO1B1. PMID 14579113, 11076396.
- HCO3- [cytosol] + prostaglandin F1alpha [extracellular] + S-glutathionyl-ethacrynic acid [cytosol] ⇌ HCO3- [extracellular] + prostaglandin F1alpha [cytosol] + S-glutathionyl-ethacrynic acid [extracellular]. HMR_6198, encoded by SLCO1B1. PMID 14579113, 11076396.
- HCO3- [cytosol] + prostaglandin F2alpha [extracellular] + S-glutathionyl-2-4-dinitrobenzene [cytosol] ⇌ HCO3- [extracellular] + prostaglandin F2alpha [cytosol] + S-glutathionyl-2-4-dinitrobenzene [extracellular]. HMR_6200, encoded by SLCO1B1. PMID 14579113, 11076396.
- HCO3- [cytosol] + prostaglandin F2alpha [extracellular] + S-glutathionyl-ethacrynic acid [cytosol] ⇌ HCO3- [extracellular] + prostaglandin F2alpha [cytosol] + S-glutathionyl-ethacrynic acid [extracellular]. HMR_6201, encoded by SLCO1B1. PMID 14579113, 11076396.
- HCO3- [cytosol] + prostaglandin F2beta [extracellular] + S-glutathionyl-2-4-dinitrobenzene [cytosol] ⇌ HCO3- [extracellular] + prostaglandin F2beta [cytosol] + S-glutathionyl-2-4-dinitrobenzene [extracellular]. HMR_6203, encoded by SLCO1B1. PMID 14579113, 11076396.
- HCO3- [cytosol] + prostaglandin F2beta [extracellular] + S-glutathionyl-ethacrynic acid [cytosol] ⇌ HCO3- [extracellular] + prostaglandin F2beta [cytosol] + S-glutathionyl-ethacrynic acid [extracellular]. HMR_6204, encoded by SLCO1B1. PMID 14579113, 11076396.
- HCO3- [cytosol] + prostaglandin G2 [extracellular] + S-glutathionyl-2-4-dinitrobenzene [cytosol] ⇌ HCO3- [extracellular] + prostaglandin G2 [cytosol] + S-glutathionyl-2-4-dinitrobenzene [extracellular]. HMR_6206, encoded by SLCO1B1. PMID 14579113, 11076396.
- HCO3- [cytosol] + prostaglandin G2 [extracellular] + S-glutathionyl-ethacrynic acid [cytosol] ⇌ HCO3- [extracellular] + prostaglandin G2 [cytosol] + S-glutathionyl-ethacrynic acid [extracellular]. HMR_6207, encoded by SLCO1B1. PMID 14579113, 11076396.
- HCO3- [cytosol] + prostaglandin H2 [extracellular] + S-glutathionyl-2-4-dinitrobenzene [cytosol] ⇌ HCO3- [extracellular] + prostaglandin H2 [cytosol] + S-glutathionyl-2-4-dinitrobenzene [extracellular]. HMR_6209, encoded by SLCO1B1. PMID 14579113, 11076396.
- HCO3- [cytosol] + prostaglandin H2 [extracellular] + S-glutathionyl-ethacrynic acid [cytosol] ⇌ HCO3- [extracellular] + prostaglandin H2 [cytosol] + S-glutathionyl-ethacrynic acid [extracellular]. HMR_6210, encoded by SLCO1B1. PMID 14579113, 11076396.
- HCO3- [cytosol] + prostaglandin I2 [extracellular] + S-glutathionyl-2-4-dinitrobenzene [cytosol] ⇌ HCO3- [extracellular] + prostaglandin I2 [cytosol] + S-glutathionyl-2-4-dinitrobenzene [extracellular]. HMR_6212, encoded by SLCO1B1. PMID 14579113, 11076396.
- HCO3- [cytosol] + prostaglandin I2 [extracellular] + S-glutathionyl-ethacrynic acid [cytosol] ⇌ HCO3- [extracellular] + prostaglandin I2 [cytosol] + S-glutathionyl-ethacrynic acid [extracellular]. HMR_6213, encoded by SLCO1B1. PMID 14579113, 11076396.
- HCO3- [extracellular] + PEP [cytosol] ⇌ HCO3- [cytosol] + PEP [extracellular]. Transport of Phosphoenolpyruvate (EC 1.5.1.2), no gene assigned.
- HCO3- [cytosol] + taurocholate [extracellular] → HCO3- [extracellular] + taurocholate [cytosol]. HMR_1878, encoded by SLCO1A2 or SLCO4A1 or SLCO1B3 or SLCO1B1.
- folate [extracellular] + HCO3- [cytosol] ⇌ folate [cytosol] + HCO3- [extracellular]. Folate Transport by OATP, encoded by SLCO1A2 or SLCO1B1.
- folate [extracellular] + sulfate [cytosol] ⇌ folate [cytosol] + sulfate [extracellular]. Folate Transport by Oats, encoded by SLC22A7 or SLC22A8 or SLC22A11.
- 2 HCO3- [cytosol] + sulfate [extracellular] → 2 HCO3- [extracellular] + sulfate [cytosol]. HMR_4946, encoded by SLC26A3 or SLC26A8 or SLC26A1 or SLC26A7 or SLC26A2 or SLC26A9 or SLC26A11. PMID 12759755.
- 3alpha,12alpha-dihydroxy-5beta-cholanate [cytosol] + HCO3- [extracellular] ⇌ HCO3- [cytosol] + 3alpha,12alpha-dihydroxy-5beta-cholanate [extracellular]. Transport of Deoxycholate, Antiport with Bicarbonate, no gene assigned. PMID 9334206.
- HCO3- [cytosol] + Na+ [cytosol] → HCO3- [extracellular] + Na+ [extracellular]. HMR_5432, encoded by SLC4A7.
- HCO3- [extracellular] + taurodeoxycholate [cytosol] ⇌ HCO3- [cytosol] + taurodeoxycholate [extracellular]. Transport of Taurodeoxycholate, Antiport with Bicarbonate, no gene assigned. PMID 9334206.
- HCO3- [cytosol] + 2 Na+ [cytosol] → HCO3- [extracellular] + 2 Na+ [extracellular]. HMR_5448, encoded by SLC4A4 or SLC4A5. PMID 14722772.
- HCO3- [extracellular] + 5beta-cholestane-3alpha,7alpha,12alpha,24s,25-pentol [cytosol] ⇌ HCO3- [cytosol] + 5beta-cholestane-3alpha,7alpha,12alpha,24s,25-pentol [extracellular]. Transport of 5Beta-Cholestane-3Alpha, 7Alpha, 12Alpha, 24S, 25-Pentol, Atiport with Bicarbonate, no gene assigned. PMID 9334206.
- HCO3- [cytosol] + thyroxine [extracellular] → HCO3- [extracellular] + thyroxine [cytosol]. HMR_6096, encoded by SLCO1A2 or SLCO4A1 or SLCO1B1 or SLCO1C1.
- HCO3- [extracellular] + malonate [cytosol] ⇌ HCO3- [cytosol] + malonate [extracellular]. Malonate Transport, Antiport with Bicarbonate, no gene assigned. PMID 3627105.
- HCO3- [cytosol] + triiodothyronine [extracellular] → HCO3- [extracellular] + triiodothyronine [cytosol]. HMR_6098, encoded by SLCO1A2 or SLCO4A1 or SLCO1B3 or SLCO1B1 or SLCO1C1.
- HCO3- [cytosol] + 12-Dehydrocholic acid; 12-Oxodeoxycholic acid; 12oxo-3alpha,7alpha-Dihydroxy-5beta-cholan-24-oic acid [extracellular] ⇌ HCO3- [extracellular] + 12-Dehydrocholic acid; 12-Oxodeoxycholic acid; 12oxo-3alpha,7alpha-Dihydroxy-5beta-cholan-24-oic acid [cytosol]. 12-Dehydrocholic acid transport via bicarbonate countertransport, encoded by SLCO1B3 or SLCO1B1 or SLC51A or SLC51B. PMID 25210150, 26579438.
- ATP [cytosol] + H2O [cytosol] + 12-Dehydrocholic acid; 12-Oxodeoxycholic acid; 12oxo-3alpha,7alpha-Dihydroxy-5beta-cholan-24-oic acid [cytosol] → ADP [cytosol] + H+ [cytosol] + Pi [cytosol] + 12-Dehydrocholic acid; 12-Oxodeoxycholic acid; 12oxo-3alpha,7alpha-Dihydroxy-5beta-cholan-24-oic acid [extracellular]. 12-Dehydrocholic acid ABC bile acid transporter, encoded by ABCC2 or ABCB11 or ABCC3 or ABCC4. PMID 25210150, 26579438, 23506869.
- 2 Na+ [extracellular] + 12-Dehydrocholic acid; 12-Oxodeoxycholic acid; 12oxo-3alpha,7alpha-Dihydroxy-5beta-cholan-24-oic acid [extracellular] → 2 Na+ [cytosol] + 12-Dehydrocholic acid; 12-Oxodeoxycholic acid; 12oxo-3alpha,7alpha-Dihydroxy-5beta-cholan-24-oic acid [cytosol]. 12-Dehydrocholic acid transport via sodium cotransport, encoded by SLC10A1 or SLC10A2. PMID 25210150, 26579438.
- HCO3- [cytosol] + 3-Dehydrochenodeoxychollyc acid; 7oxo-3alpha-hydroxy-5beta-cholan-24-oic acid [extracellular] ⇌ HCO3- [extracellular] + 3-Dehydrochenodeoxychollyc acid; 7oxo-3alpha-hydroxy-5beta-cholan-24-oic acid [cytosol]. 3-Dehydrochenodeoxycholic acid transport via bicarbonate countertransport, encoded by SLCO1B3 or SLCO1B1 or SLC51A or SLC51B. PMID 25210150, 26579438.
- ATP [cytosol] + H2O [cytosol] + 3-Dehydrochenodeoxychollyc acid; 7oxo-3alpha-hydroxy-5beta-cholan-24-oic acid [cytosol] → ADP [cytosol] + H+ [cytosol] + Pi [cytosol] + 3-Dehydrochenodeoxychollyc acid; 7oxo-3alpha-hydroxy-5beta-cholan-24-oic acid [extracellular]. 3-Dehydrochenodeoxycholic acid ABC bile acid transporter, encoded by ABCC2 or ABCB11 or ABCC3 or ABCC4. PMID 25210150, 26579438, 23506869.
- 2 Na+ [extracellular] + 3-Dehydrochenodeoxychollyc acid; 7oxo-3alpha-hydroxy-5beta-cholan-24-oic acid [extracellular] → 2 Na+ [cytosol] + 3-Dehydrochenodeoxychollyc acid; 7oxo-3alpha-hydroxy-5beta-cholan-24-oic acid [cytosol]. 3-Dehydrochenodeoxycholic acid transport via sodium cotransport, encoded by SLC10A1 or SLC10A2. PMID 25210150, 26579438.
- HCO3- [cytosol] + 3-Dehydrocholic acid; 3oxo-7alpha,12alpha-Dihydroxy-5beta-cholan-24-oic acid [extracellular] ⇌ HCO3- [extracellular] + 3-Dehydrocholic acid; 3oxo-7alpha,12alpha-Dihydroxy-5beta-cholan-24-oic acid [cytosol]. 3-Dehydrocholic acid  transport via bicarbonate countertransport, encoded by SLCO1B3 or SLCO1B1 or SLC51A or SLC51B. PMID 25210150, 26579438.
- ATP [cytosol] + H2O [cytosol] + 3-Dehydrocholic acid; 3oxo-7alpha,12alpha-Dihydroxy-5beta-cholan-24-oic acid [cytosol] → ADP [cytosol] + H+ [cytosol] + Pi [cytosol] + 3-Dehydrocholic acid; 3oxo-7alpha,12alpha-Dihydroxy-5beta-cholan-24-oic acid [extracellular]. 3-Dehydrocholic acid  ABC bile acid transporter, encoded by ABCC2 or ABCB11 or ABCC3 or ABCC4. PMID 25210150, 26579438, 23506869.
- 2 Na+ [extracellular] + 3-Dehydrocholic acid; 3oxo-7alpha,12alpha-Dihydroxy-5beta-cholan-24-oic acid [extracellular] → 2 Na+ [cytosol] + 3-Dehydrocholic acid; 3oxo-7alpha,12alpha-Dihydroxy-5beta-cholan-24-oic acid [cytosol]. 3-Dehydrocholic acid  transport via sodium cotransport, encoded by SLC10A1 or SLC10A2. PMID 25210150, 26579438.
- HCO3- [cytosol] + 3-dehydro-Deoxycholate [extracellular] ⇌ HCO3- [extracellular] + 3-dehydro-Deoxycholate [cytosol]. 3-dehydro-deoxycholic acid transport via bicarbonate countertransport, encoded by SLCO1B3 or SLCO1B1 or SLC51A or SLC51B. PMID 25210150, 26579438.
- ATP [cytosol] + H2O [cytosol] + 3-dehydro-Deoxycholate [cytosol] → ADP [cytosol] + H+ [cytosol] + Pi [cytosol] + 3-dehydro-Deoxycholate [extracellular]. 3-dehydro-deoxycholic acid ABC bile acid transporter, encoded by ABCC2 or ABCB11 or ABCC3. PMID 25210150, 26579438.
- 2 Na+ [extracellular] + 3-dehydro-Deoxycholate [extracellular] → 2 Na+ [cytosol] + 3-dehydro-Deoxycholate [cytosol]. 3-dehydro-deoxycholic acid transport via sodium cotransport, encoded by SLC10A1 or SLC10A2. PMID 25210150, 26579438.
- HCO3- [cytosol] + 3-dehydro-Lithocholate [extracellular] ⇌ HCO3- [extracellular] + 3-dehydro-Lithocholate [cytosol]. 3-dehydro-lithocholic acid transport via bicarbonate countertransport, encoded by SLCO1B3 or SLCO1B1 or SLC51A or SLC51B. PMID 25210150, 26579438.
- ATP [cytosol] + H2O [cytosol] + 3-dehydro-Lithocholate [cytosol] → ADP [cytosol] + H+ [cytosol] + Pi [cytosol] + 3-dehydro-Lithocholate [extracellular]. 3-dehydro-lithocholic acid ABC bile acid transporter, encoded by ABCC2 or ABCB11 or ABCC3. PMID 25210150, 26579438.
- 2 Na+ [extracellular] + 3-dehydro-Lithocholate [extracellular] → 2 Na+ [cytosol] + 3-dehydro-Lithocholate [cytosol]. 3-dehydro-lithocholic acid transport via sodium cotransport, encoded by SLC10A1 or SLC10A2. PMID 25210150, 26579438.
- HCO3- [cytosol] + 7-Dehydrochenodeoxycholic acid; 7oxo-3alpha-hydroxy-5beta-cholan-24-oic acid [extracellular] ⇌ HCO3- [extracellular] + 7-Dehydrochenodeoxycholic acid; 7oxo-3alpha-hydroxy-5beta-cholan-24-oic acid [cytosol]. 7-Dehydrochenodeoxycholic acid transport via bicarbonate countertransport, encoded by SLCO1B3 or SLCO1B1 or SLC51A or SLC51B. PMID 25210150, 26579438.
- ATP [cytosol] + H2O [cytosol] + 7-Dehydrochenodeoxycholic acid; 7oxo-3alpha-hydroxy-5beta-cholan-24-oic acid [cytosol] → ADP [cytosol] + H+ [cytosol] + Pi [cytosol] + 7-Dehydrochenodeoxycholic acid; 7oxo-3alpha-hydroxy-5beta-cholan-24-oic acid [extracellular]. 7-Dehydrochenodeoxycholic acid ABC bile acid transporter, encoded by ABCC2 or ABCB11 or ABCC3 or ABCC4. PMID 25210150, 26579438, 23506869.
- 2 Na+ [extracellular] + 7-Dehydrochenodeoxycholic acid; 7oxo-3alpha-hydroxy-5beta-cholan-24-oic acid [extracellular] → 2 Na+ [cytosol] + 7-Dehydrochenodeoxycholic acid; 7oxo-3alpha-hydroxy-5beta-cholan-24-oic acid [cytosol]. 7-Dehydrochenodeoxycholic acid transport via sodium cotransport, encoded by SLC10A1 or SLC10A2. PMID 25210150, 26579438.
- HCO3- [cytosol] + 7-Dehydrocholic acid; 7-Oxodeoxycholic acid; 7oxo-3alpha,12alpha-Dihydroxy-5beta-cholan-24-oic acid [extracellular] ⇌ HCO3- [extracellular] + 7-Dehydrocholic acid; 7-Oxodeoxycholic acid; 7oxo-3alpha,12alpha-Dihydroxy-5beta-cholan-24-oic acid [cytosol]. 7-Dehydrocholic acid transport via bicarbonate countertransport, encoded by SLCO1B3 or SLCO1B1 or SLC51A or SLC51B. PMID 25210150, 26579438.
- ATP [cytosol] + H2O [cytosol] + 7-Dehydrocholic acid; 7-Oxodeoxycholic acid; 7oxo-3alpha,12alpha-Dihydroxy-5beta-cholan-24-oic acid [cytosol] → ADP [cytosol] + H+ [cytosol] + Pi [cytosol] + 7-Dehydrocholic acid; 7-Oxodeoxycholic acid; 7oxo-3alpha,12alpha-Dihydroxy-5beta-cholan-24-oic acid [extracellular]. 7-Dehydrocholic acid ABC bile acid transporter, encoded by ABCC2 or ABCB11 or ABCC3 or ABCC4. PMID 25210150, 26579438, 23506869.
- 2 Na+ [extracellular] + 7-Dehydrocholic acid; 7-Oxodeoxycholic acid; 7oxo-3alpha,12alpha-Dihydroxy-5beta-cholan-24-oic acid [extracellular] → 2 Na+ [cytosol] + 7-Dehydrocholic acid; 7-Oxodeoxycholic acid; 7oxo-3alpha,12alpha-Dihydroxy-5beta-cholan-24-oic acid [cytosol]. 7-Dehydrocholic acid transport via sodium cotransport, encoded by SLC10A1 or SLC10A2. PMID 25210150, 26579438.
- HCO3- [cytosol] + Cholic acid 3-sulfate [extracellular] ⇌ HCO3- [extracellular] + Cholic acid 3-sulfate [cytosol]. Cholic acid 3-sulfate transport via bicarbonate countertransport, encoded by SLCO1B3 or SLCO1B1. PMID 19131563.
- ATP [cytosol] + H2O [cytosol] + Cholic acid 3-sulfate [cytosol] → ADP [cytosol] + H+ [cytosol] + Pi [cytosol] + Cholic acid 3-sulfate [extracellular]. Cholic acid 3-sulfate ABC bile acid transporter, encoded by ABCC2 or ABCC3 or ABCG2 or ABCC4. PMID 19131563, 25210150.
- HCO3- [cytosol] + sulfochenodeoxycholate [extracellular] ⇌ HCO3- [extracellular] + sulfochenodeoxycholate [cytosol]. Chenodeoxycholic acid 3-sulfate transport via bicarbonate countertransport, encoded by SLCO1B3 or SLCO1B1. PMID 19131563.
- HCO3- [cytosol] + Coprostanol [extracellular] ⇌ HCO3- [extracellular] + Coprostanol [cytosol]. Coprostanol transport via bicarbonate countertransport, encoded by SLCO1B3 or SLCO1B1 or SLC51A or SLC51B. PMID 25210150, 26579438.
- ATP [cytosol] + H2O [cytosol] + Coprostanol [cytosol] → ADP [cytosol] + H+ [cytosol] + Pi [cytosol] + Coprostanol [extracellular]. Coprostanol ABC bile acid transporter, encoded by ABCC2 or ABCB11 or ABCC3 or ABCC4. PMID 25210150, 26579438, 23506869.
- 2 Na+ [extracellular] + Coprostanol [extracellular] → 2 Na+ [cytosol] + Coprostanol [cytosol]. Coprostanol transport via sodium cotransport, encoded by SLC10A1 or SLC10A2. PMID 25210150, 26579438.
- HCO3- [cytosol] + Deoxycholic acid 3-sulfate [extracellular] ⇌ HCO3- [extracellular] + Deoxycholic acid 3-sulfate [cytosol]. Deoxycholic acid 3-sulfate transport via bicarbonate countertransport, encoded by SLCO1B3 or SLCO1B1. PMID 19131563.
- ATP [cytosol] + H2O [cytosol] + Deoxycholic acid 3-sulfate [cytosol] → ADP [cytosol] + H+ [cytosol] + Pi [cytosol] + Deoxycholic acid 3-sulfate [extracellular]. Deoxycholic acid 3-sulfate ABC bile acid transporter, encoded by ABCC2 or ABCC3 or ABCG2 or ABCC4. PMID 19131563, 25210150.
- HCO3- [cytosol] + Glycocholic acid 3-sulfate [extracellular] ⇌ HCO3- [extracellular] + Glycocholic acid 3-sulfate [cytosol]. Glycocholic acid 3-sulfate transport via bicarbonate countertransport, encoded by SLCO1B3 or SLCO1B1. PMID 19131563.
- ATP [cytosol] + H2O [cytosol] + Glycocholic acid 3-sulfate [cytosol] → ADP [cytosol] + H+ [cytosol] + Pi [cytosol] + Glycocholic acid 3-sulfate [extracellular]. Glycocholic acid 3-sulfate ABC bile acid transporter, encoded by ABCC2 or ABCC3 or ABCG2 or ABCC4. PMID 19131563, 25210150.
- HCO3- [cytosol] + Glycochenodeoxycholic acid 3-sulfate [extracellular] ⇌ HCO3- [extracellular] + Glycochenodeoxycholic acid 3-sulfate [cytosol]. Glycochenodeoxycholic acid 3-sulfate via bicarbonate countertransport, encoded by SLCO1B3 or SLCO1B1. PMID 19131563.
- ATP [cytosol] + H2O [cytosol] + Glycochenodeoxycholic acid 3-sulfate [cytosol] → ADP [cytosol] + H+ [cytosol] + Pi [cytosol] + Glycochenodeoxycholic acid 3-sulfate [extracellular]. Glycochenodeoxycholic acid 3-sulfate ABC bile acid transporter, encoded by ABCC2 or ABCC3 or ABCG2 or ABCC4. PMID 19131563, 25210150.
- HCO3- [cytosol] + Glycodeoxycholic acid 3-sulfate [extracellular] ⇌ HCO3- [extracellular] + Glycodeoxycholic acid 3-sulfate [cytosol]. Glycodeoxycholic acid 3-sulfate via bicarbonate countertransport, encoded by SLCO1B3 or SLCO1B1. PMID 19131563.
- ATP [cytosol] + H2O [cytosol] + Glycodeoxycholic acid 3-sulfate [cytosol] → ADP [cytosol] + H+ [cytosol] + Pi [cytosol] + Glycodeoxycholic acid 3-sulfate [extracellular]. Glycodeoxycholic acid 3-sulfate ABC bile acid transporter, encoded by ABCC2 or ABCC3 or ABCG2 or ABCC4. PMID 19131563, 25210150.
- HCO3- [cytosol] + Glycoursodeoxycholic acid 3-sulfate [extracellular] ⇌ HCO3- [extracellular] + Glycoursodeoxycholic acid 3-sulfate [cytosol]. Glycoursodeoxycholic acid 3-sulfate via bicarbonate countertransport, encoded by SLCO1B3 or SLCO1B1. PMID 19131563.
- ATP [cytosol] + H2O [cytosol] + Glycoursodeoxycholic acid 3-sulfate [cytosol] → ADP [cytosol] + H+ [cytosol] + Pi [cytosol] + Glycoursodeoxycholic acid 3-sulfate [extracellular]. Glycoursodeoxycholic acid 3-sulfate ABC bile acid transporter, encoded by ABCC2 or ABCC3 or ABCG2 or ABCC4. PMID 19131563, 25210150.
- HCO3- [cytosol] + Hyocholic acid; gamma-Muricholate [extracellular] ⇌ HCO3- [extracellular] + Hyocholic acid; gamma-Muricholate [cytosol]. hyocholic acid transport via bicarbonate countertransport, encoded by SLCO1B3 or SLCO1B1 or SLC51A or SLC51B. PMID 25210150, 26579438.
- ATP [cytosol] + H2O [cytosol] + Hyocholic acid; gamma-Muricholate [cytosol] → ADP [cytosol] + H+ [cytosol] + Pi [cytosol] + Hyocholic acid; gamma-Muricholate [extracellular]. hyocholic acid ABC bile acid transporter, encoded by ABCC2 or ABCB11 or ABCC3. PMID 25210150, 26579438.
- 2 Na+ [extracellular] + Hyocholic acid; gamma-Muricholate [extracellular] → 2 Na+ [cytosol] + Hyocholic acid; gamma-Muricholate [cytosol]. hyocholic acid transport via sodium cotransport, encoded by SLC10A1 or SLC10A2. PMID 25210150, 26579438.
- Hyocholic acid; gamma-Muricholate [cytosol] ⇌ Hyocholic acid; gamma-Muricholate [endoplasmic reticulum]. Bile salt transport (hyocholic acid), no gene assigned. PMID 15975683.
- HCO3- [cytosol] + Isochenodeoxycholic acid; 3beta,7alpha-Dihydroxy-5beta-cholanic acid [extracellular] ⇌ HCO3- [extracellular] + Isochenodeoxycholic acid; 3beta,7alpha-Dihydroxy-5beta-cholanic acid [cytosol]. Isochenodeoxycholic acid transport via bicarbonate countertransport, encoded by SLCO1B3 or SLCO1B1 or SLC51A or SLC51B. PMID 25210150, 26579438.
- ATP [cytosol] + H2O [cytosol] + Isochenodeoxycholic acid; 3beta,7alpha-Dihydroxy-5beta-cholanic acid [cytosol] → ADP [cytosol] + H+ [cytosol] + Pi [cytosol] + Isochenodeoxycholic acid; 3beta,7alpha-Dihydroxy-5beta-cholanic acid [extracellular]. Isochenodeoxycholic acid ABC bile acid transporter, encoded by ABCC2 or ABCB11 or ABCC3 or ABCC4. PMID 25210150, 26579438, 23506869.
- 2 Na+ [extracellular] + Isochenodeoxycholic acid; 3beta,7alpha-Dihydroxy-5beta-cholanic acid [extracellular] → 2 Na+ [cytosol] + Isochenodeoxycholic acid; 3beta,7alpha-Dihydroxy-5beta-cholanic acid [cytosol]. Isochenodeoxycholic acid transport via sodium cotransport, encoded by SLC10A1 or SLC10A2. PMID 25210150, 26579438.
- HCO3- [cytosol] + Isochenodeoxycholic acid; 3beta,7alpha,12alpha-Trihydroxy-5beta-cholanic acid [extracellular] ⇌ HCO3- [extracellular] + Isochenodeoxycholic acid; 3beta,7alpha,12alpha-Trihydroxy-5beta-cholanic acid [cytosol]. Isocholic acid transport via bicarbonate countertransport, encoded by SLCO1B3 or SLCO1B1 or SLC51A or SLC51B. PMID 25210150, 26579438.
- ATP [cytosol] + H2O [cytosol] + Isochenodeoxycholic acid; 3beta,7alpha,12alpha-Trihydroxy-5beta-cholanic acid [cytosol] → ADP [cytosol] + H+ [cytosol] + Pi [cytosol] + Isochenodeoxycholic acid; 3beta,7alpha,12alpha-Trihydroxy-5beta-cholanic acid [extracellular]. Isocholic acid ABC bile acid transporter, encoded by ABCC2 or ABCB11 or ABCC3 or ABCC4. PMID 25210150, 26579438, 23506869.
- 2 Na+ [extracellular] + Isochenodeoxycholic acid; 3beta,7alpha,12alpha-Trihydroxy-5beta-cholanic acid [extracellular] → 2 Na+ [cytosol] + Isochenodeoxycholic acid; 3beta,7alpha,12alpha-Trihydroxy-5beta-cholanic acid [cytosol]. Isocholic acid transport via sodium cotransport, encoded by SLC10A1 or SLC10A2. PMID 25210150, 26579438.
- HCO3- [cytosol] + Lithocholic acid 3-sulfate [extracellular] ⇌ HCO3- [extracellular] + Lithocholic acid 3-sulfate [cytosol]. Lithocholic acid 3-sulfate transport via bicarbonate countertransport, encoded by SLCO1B3 or SLCO1B1. PMID 19131563.
- ATP [cytosol] + H2O [cytosol] + Lithocholic acid 3-sulfate [cytosol] → ADP [cytosol] + H+ [cytosol] + Pi [cytosol] + Lithocholic acid 3-sulfate [extracellular]. Lithocholic acid 3-sulfate ABC bile acid transporter, encoded by ABCC2 or ABCC3 or ABCG2 or ABCC4. PMID 19131563, 25210150.
- HCO3- [cytosol] + Taurocholic acid 3-sulfate [extracellular] ⇌ HCO3- [extracellular] + Taurocholic acid 3-sulfate [cytosol]. Taurocholic acid 3-sulfate transport via bicarbonate countertransport, encoded by SLCO1B3 or SLCO1B1. PMID 19131563.
- HCO3- [cytosol] + Taurochenodeoxycholic acid 3-sulfate [extracellular] ⇌ HCO3- [extracellular] + Taurochenodeoxycholic acid 3-sulfate [cytosol]. Taurochenodeoxycholic acid 3-sulfate transport via bicarbonate countertransport, encoded by SLCO1B3 or SLCO1B1. PMID 19131563.
- HCO3- [cytosol] + Taurodeoxycholic acid 3-sulfate [extracellular] ⇌ HCO3- [extracellular] + Taurodeoxycholic acid 3-sulfate [cytosol]. Taurodeoxycholic acid 3-sulfate transport via bicarbonate countertransport, encoded by SLCO1B3 or SLCO1B1. PMID 19131563.
- HCO3- [cytosol] + Taurohyocholic acid; N-(3alpha,6alpha,7alpha-Trihydroxy-5beta-cholan-24-oyl)taurine [extracellular] ⇌ HCO3- [extracellular] + Taurohyocholic acid; N-(3alpha,6alpha,7alpha-Trihydroxy-5beta-cholan-24-oyl)taurine [cytosol]. taurohyocholic acid transport via bicarbonate countertransport, encoded by SLCO1B3 or SLCO1B1 or SLC51A or SLC51B. PMID 25210150, 26579438.
- HCO3- [cytosol] + Tauroursodeoxycholic acid 3-sulfate [extracellular] ⇌ HCO3- [extracellular] + Tauroursodeoxycholic acid 3-sulfate [cytosol]. Tauroursodeoxycholic acid 3-sulfate transport via bicarbonate countertransport, encoded by SLCO1B3 or SLCO1B1. PMID 19131563.
- HCO3- [cytosol] + Ursocholic acid; 3alpha,7beta,12alpha-Trihydroxy-5beta-cholan-24-oic acid; 3alpha,7beta,12alpha-Trihydroxy-5beta-cholanic acid; 7beta-Hydroxyisocholic acid; 7-Epicholic acid [extracellular] ⇌ HCO3- [extracellular] + Ursocholic acid; 3alpha,7beta,12alpha-Trihydroxy-5beta-cholan-24-oic acid; 3alpha,7beta,12alpha-Trihydroxy-5beta-cholanic acid; 7beta-Hydroxyisocholic acid; 7-Epicholic acid [cytosol]. Ursocholic acid transport via bicarbonate countertransport, encoded by SLCO1B3 or SLCO1B1 or SLC51A or SLC51B. PMID 25210150, 26579438.
- HCO3- [cytosol] + Ursodeoxycholic acid 3-sulfate [extracellular] ⇌ HCO3- [extracellular] + Ursodeoxycholic acid 3-sulfate [cytosol]. Ursodeoxycholic acid 3-sulfate transport via bicarbonate countertransport, encoded by SLCO1B3 or SLCO1B1. PMID 19131563.
- HCO3- [cytosol] + ursodeoxycholate [extracellular] ⇌ HCO3- [extracellular] + ursodeoxycholate [cytosol]. Ursodeoxycholic acid transport via bicarbonate countertransport, encoded by SLCO1B3 or SLCO1B1 or SLC51A or SLC51B. PMID 25210150, 26579438.
- ATP [cytosol] + H2O [cytosol] + ursodeoxycholate [cytosol] → ADP [cytosol] + H+ [cytosol] + Pi [cytosol] + ursodeoxycholate [extracellular]. Transport of Bile Acid, Ursodeoxycholate, Active Transport, encoded by ABCC2 or ABCB11 or ABCC3 or ABCC4. PMID 19498215.
- 2 Na+ [extracellular] + ursodeoxycholate [extracellular] → 2 Na+ [cytosol] + ursodeoxycholate [cytosol]. Ursodeoxycholic acid transport via sodium cotransport, encoded by SLC10A1 or SLC10A2. PMID 25210150, 26579438.

Subsystem: Transport reactions